A KEGG organism pathway
Organism: Buteo buteo (common buzzard) (Eukaryotes > Animals > Birds > Accipitriformes)
Genes are placed on KEGG's reference pathway by orthology. The organism may not use every step.
Only part of this genome's gene assignments is listed here.

Reaction sequence 1 (genes listed for only part of it):
1) D-Fructose 6-phosphate + D-Glyceraldehyde 3-phosphate <=> D-Erythrose 4-phosphate + D-Xylulose 5-phosphate (R01067, EC 2.2.1.1). Catalysed by transketolase: TKT (142042575).
2) D-Erythrose 4-phosphate + D-Fructose 6-phosphate <=> Sedoheptulose 7-phosphate + D-Glyceraldehyde 3-phosphate. Sedoheptulose 7-phosphate + D-Glyceraldehyde 3-phosphate <=> D-Erythrose 4-phosphate + D-Fructose 6-phosphate (R08575, EC 2.2.1.2). Catalysed by transaldolase: TALDO1 (142040500).
3) Sedoheptulose 7-phosphate + D-Glyceraldehyde 3-phosphate <=> D-Ribose 5-phosphate + D-Xylulose 5-phosphate (R01641, EC 2.2.1.1). Catalysed by transketolase: TKT.
4) D-Xylulose 5-phosphate <=> D-Ribulose 5-phosphate. Reaction R01529.
5) D-Ribulose 5-phosphate <=> D-Ribose 5-phosphate. D-Ribose 5-phosphate <=> D-Ribulose 5-phosphate (R01056, EC 5.3.1.6). Catalysed by ribose 5-phosphate isomerase A: RPIA (142040445).

Reaction sequence 2:
1) beta-D-Glucose 6-phosphate <=> D-Glucono-1,5-lactone 6-phosphate. beta-D-Glucose 6-phosphate + NADP+ <=> D-Glucono-1,5-lactone 6-phosphate + NADPH + H+ (R02736, EC 1.1.1.363, 1.1.1.49). Catalysed by hexose-6-phosphate dehydrogenase: H6PD (142030874).
2) D-Glucono-1,5-lactone 6-phosphate <=> 6-Phospho-D-gluconate. D-Glucono-1,5-lactone 6-phosphate + H2O <=> 6-Phospho-D-gluconate (R02035, EC 3.1.1.31). Catalysed by 6-phosphogluconolactonase: PGLS (142029944).
3) 6-Phospho-D-gluconate <=> D-Ribulose 5-phosphate. 6-Phospho-D-gluconate + NADP+ <=> D-Ribulose 5-phosphate + CO2 + NADPH + H+ (R01528, EC 1.1.1.44). Catalysed by 6-phosphogluconate dehydrogenase: PGD (142030888). Alternatively: 6-Phospho-D-gluconate + NAD+ <=> D-Ribulose 5-phosphate + CO2 + NADH + H+ (R10221, EC 1.1.1.343). Catalysed by 6-phosphogluconate dehydrogenase: PGD.

Reaction sequence 3 (genes listed for only part of it):
1) beta-D-Glucose 6-phosphate <=> D-Glucono-1,5-lactone 6-phosphate. Reaction R02736 (H6PD), as in step 1 of reaction sequence 2.
2) D-Glucono-1,5-lactone 6-phosphate <=> 6-Phospho-D-gluconate. Reaction R02035 (PGLS), as in step 2 of reaction sequence 2.
3) 6-Phospho-D-gluconate <=> D-Ribulose 5-phosphate. Reaction R01528 (PGD), as in step 3 of reaction sequence 2. Alternatively: Reaction R10221 (PGD), as in step 3 of reaction sequence 2.
4) D-Ribulose 5-phosphate <=> D-Xylulose 5-phosphate. Reaction R01529.
5) From the product of step 3: D-Ribulose 5-phosphate <=> D-Ribose 5-phosphate. Reaction R01056 (RPIA), as in step 5 of reaction sequence 1.
6) D-Ribose 5-phosphate + D-Xylulose 5-phosphate <=> Sedoheptulose 7-phosphate + D-Glyceraldehyde 3-phosphate. Reaction R01641 (TKT), as in step 3 of reaction sequence 1.
7) Sedoheptulose 7-phosphate + D-Glyceraldehyde 3-phosphate <=> D-Erythrose 4-phosphate + D-Fructose 6-phosphate. Reaction R08575 (TALDO1), as in step 2 of reaction sequence 1.
8) D-Erythrose 4-phosphate + D-Xylulose 5-phosphate <=> D-Fructose 6-phosphate + D-Glyceraldehyde 3-phosphate. Reaction R01067 (TKT), as in step 1 of reaction sequence 1.
9) D-Fructose 6-phosphate <=> alpha-D-Glucose 6-phosphate. alpha-D-Glucose 6-phosphate <=> D-Fructose 6-phosphate (R13199, EC 5.3.1.9). Catalysed by glucose-6-phosphate isomerase: GPI (142036650).
10) alpha-D-Glucose 6-phosphate <=> beta-D-Glucose 6-phosphate (R02739, EC 5.3.1.9). Catalysed by glucose-6-phosphate isomerase: GPI.

Reaction sequence 4 (genes listed for only part of it):
1) CO2 + D-Ribulose 1,5-bisphosphate <=> 3-Phospho-D-glycerate. Reaction R00024.
2) 3-Phospho-D-glycerate <=> 3-Phospho-D-glyceroyl phosphate. ATP + 3-Phospho-D-glycerate <=> ADP + 3-Phospho-D-glyceroyl phosphate (R01512, EC 2.7.2.3). Catalysed by phosphoglycerate kinase: PGK1 (142043165).
3) 3-Phospho-D-glyceroyl phosphate <=> D-Glyceraldehyde 3-phosphate. D-Glyceraldehyde 3-phosphate + Orthophosphate + NAD+ <=> 3-Phospho-D-glyceroyl phosphate + NADH + H+ (R01061, EC 1.2.1.12). Catalysed by glyceraldehyde 3-phosphate dehydrogenase (phosphorylating): GAPDH (142033920).
4) D-Glyceraldehyde 3-phosphate <=> Glycerone phosphate (R01015, EC 5.3.1.1). Catalysed by triosephosphate isomerase (TIM): TPI1 (142033944).
5) D-Glyceraldehyde 3-phosphate + Glycerone phosphate <=> D-Fructose 1,6-bisphosphate. D-Fructose 1,6-bisphosphate <=> Glycerone phosphate + D-Glyceraldehyde 3-phosphate (R01068, EC 4.1.2.13). Catalysed by fructose-bisphosphate aldolase, class I: ALDOB (142026543), ALDOC (142033088).
6) D-Fructose 1,6-bisphosphate <=> D-Fructose 6-phosphate. Reaction R00762.
7) D-Fructose 6-phosphate + D-Glyceraldehyde 3-phosphate <=> D-Erythrose 4-phosphate + D-Xylulose 5-phosphate. Reaction R01067 (TKT), as in step 1 of reaction sequence 1.
8) D-Erythrose 4-phosphate + Glycerone phosphate <=> Sedoheptulose 1,7-bisphosphate. Sedoheptulose 1,7-bisphosphate <=> Glycerone phosphate + D-Erythrose 4-phosphate (R01829, EC 4.1.2.13). Catalysed by fructose-bisphosphate aldolase, class I: ALDOB, ALDOC.
9) From the product of step 7: D-Erythrose 4-phosphate + D-Fructose 6-phosphate <=> Sedoheptulose 7-phosphate + D-Glyceraldehyde 3-phosphate. Reaction R08575 (TALDO1), as in step 2 of reaction sequence 1.
10) From the product of step 8: Sedoheptulose 1,7-bisphosphate <=> Sedoheptulose 7-phosphate. Reaction R01845.
11) Sedoheptulose 7-phosphate + D-Glyceraldehyde 3-phosphate <=> D-Ribose 5-phosphate + D-Xylulose 5-phosphate. Reaction R01641 (TKT), as in step 3 of reaction sequence 1.
12) D-Ribose 5-phosphate <=> D-Ribulose 5-phosphate. Reaction R01056 (RPIA), as in step 5 of reaction sequence 1.
13) From the product of step 11: D-Xylulose 5-phosphate <=> D-Ribulose 5-phosphate. Reaction R01529.
14) D-Ribulose 5-phosphate <=> D-Ribulose 1,5-bisphosphate. Reaction R01523.

Further reactions:
- Acetyl-CoA <=> Malonyl-CoA. ATP + Acetyl-CoA + HCO3- <=> ADP + Orthophosphate + Malonyl-CoA (R00742, EC 6.4.1.2). Catalysed by acetyl-CoA carboxylase / biotin carboxylase 2: ACACB (142037137); acetyl-CoA carboxylase / biotin carboxylase 1: ACACA (142033205).
- 3-Hydroxypropionyl-CoA <=> Propenoyl-CoA. 3-Hydroxypropionyl-CoA <=> Propenoyl-CoA + H2O (R03045, EC 4.2.1.17). Catalysed by enoyl-CoA hydratase: ECHS1 (142030063); enoyl-CoA hydratase / 3-hydroxyacyl-CoA dehydrogenase / 3,2-trans-enoyl-CoA isomerase: EHHADH (142033372); enoyl-CoA hydratase / long-chain 3-hydroxyacyl-CoA dehydrogenase: HADHA (142040712).
- Propanoyl-CoA <=> (S)-Methylmalonyl-CoA. ATP + Propanoyl-CoA + HCO3- <=> ADP + Orthophosphate + (S)-Methylmalonyl-CoA (R01859, EC 6.4.1.3). Catalysed by propionyl-CoA carboxylase alpha subunit: PCCA (142039457); propionyl-CoA carboxylase beta subunit: PCCB (142032861).
- (R)-Methylmalonyl-CoA <=> Succinyl-CoA (R00833, EC 5.4.99.2). Catalysed by methylmalonyl-CoA mutase: MMUT (142040764).
- Succinate <=> Fumarate. Quinone + Succinate <=> Hydroquinone + Fumarate (R02164, EC 1.3.5.1). Catalysed by succinate dehydrogenase (ubiquinone) flavoprotein subunit: SDHA (142028849); succinate dehydrogenase (ubiquinone) iron-sulfur subunit: SDHB (142030967); succinate dehydrogenase (ubiquinone) cytochrome b560 subunit: SDHC (142036892); succinate dehydrogenase (ubiquinone) membrane anchor subunit: SDHD (142034232).
- Fumarate <=> (S)-Malate. (S)-Malate <=> Fumarate + H2O (R01082, EC 4.2.1.2). Catalysed by fumarate hydratase, class II: FH (142028850).
- Crotonoyl-CoA <=> (S)-3-Hydroxybutanoyl-CoA. (S)-3-Hydroxybutanoyl-CoA <=> Crotonoyl-CoA + H2O (R03026, EC 4.2.1.17). Catalysed by enoyl-CoA hydratase: ECHS1; enoyl-CoA hydratase / 3-hydroxyacyl-CoA dehydrogenase / 3,2-trans-enoyl-CoA isomerase: EHHADH; enoyl-CoA hydratase / long-chain 3-hydroxyacyl-CoA dehydrogenase: HADHA.
- (S)-3-Hydroxybutanoyl-CoA <=> Acetoacetyl-CoA. (S)-3-Hydroxybutanoyl-CoA + NAD+ <=> Acetoacetyl-CoA + NADH + H+ (R01975, EC 1.1.1.35). Catalysed by 3-hydroxyacyl-CoA dehydrogenase: HADH (142033052); enoyl-CoA hydratase / 3-hydroxyacyl-CoA dehydrogenase / 3,2-trans-enoyl-CoA isomerase: EHHADH.
- Acetoacetyl-CoA <=> Acetyl-CoA. 2 Acetyl-CoA <=> CoA + Acetoacetyl-CoA (R00238, EC 2.3.1.9). Catalysed by acetyl-CoA C-acetyltransferase: ACAT2 (142034553), ACAT1 (142041318).
- Pyruvate <=> Oxaloacetate. ATP + Pyruvate + HCO3- <=> ADP + Orthophosphate + Oxaloacetate (R00344, EC 6.4.1.1). Catalysed by pyruvate carboxylase: PC (142045698).
- Oxaloacetate <=> (S)-Malate. (S)-Malate + NAD+ <=> Oxaloacetate + NADH + H+ (R00342, EC 1.1.1.37). Catalysed by malate dehydrogenase: MDH1 (142034408); malate dehydrogenase: MDH2 (142033013).
- 2-Oxoglutarate <=> Isocitrate. Isocitrate + NADP+ <=> 2-Oxoglutarate + CO2 + NADPH + H+ (R00267, EC 1.1.1.42). Catalysed by isocitrate dehydrogenase: IDH1 (142031213), IDH2 (142038860).
- Isocitrate <=> cis-Aconitate. Isocitrate <=> cis-Aconitate + H2O (R01900, EC 4.2.1.3). Catalysed by aconitate hydratase: ACO1 (142026484), ACO2 (142041810).
- cis-Aconitate <=> Citrate. Citrate <=> cis-Aconitate + H2O (R01325, EC 4.2.1.3). Catalysed by aconitate hydratase: ACO1, ACO2.
- Citrate <=> Acetyl-CoA. ATP + Citrate + CoA <=> ADP + Orthophosphate + Acetyl-CoA + Oxaloacetate (R00352, EC 2.3.3.8). Catalysed by ATP citrate (pro-S)-lyase: ACLY (142034782).
- Oxaloacetate + Acetyl-CoA <=> Citrate. Citrate + CoA <=> Acetyl-CoA + H2O + Oxaloacetate (R00351, EC 2.3.3.1). Catalysed by citrate synthase: CS (142041089).
- Isocitrate <=> Oxalosuccinate. Isocitrate + NADP+ <=> Oxalosuccinate + NADPH + H+ (R01899, EC 1.1.1.42). Catalysed by isocitrate dehydrogenase: IDH1, IDH2.
- Oxalosuccinate <=> 2-Oxoglutarate. Oxalosuccinate <=> 2-Oxoglutarate + CO2 (R00268, EC 1.1.1.42). Catalysed by isocitrate dehydrogenase: IDH1, IDH2.
- 2-Oxoglutarate <=> L-Glutamate. L-Glutamate + NADP+ + H2O <=> 2-Oxoglutarate + Ammonia + NADPH + H+ (R00248, EC 1.4.1.3). Catalysed by glutamate dehydrogenase (NAD(P)+): GLUD1 (142030094), 142044205.
- Glutaryl-CoA <=> Crotonoyl-CoA. Glutaryl-CoA + Electron-transferring flavoprotein <=> Crotonoyl-CoA + Reduced electron-transferring flavoprotein + CO2 (R02488, EC 1.3.8.6). Catalysed by glutaryl-CoA dehydrogenase: GCDH (142029868).
- L-2-Aminoadipate <=> 2-Oxoadipate. L-2-Aminoadipate + 2-Oxoglutarate <=> 2-Oxoadipate + L-Glutamate (R01939, EC 2.6.1.39). Catalysed by kynurenine/2-aminoadipate aminotransferase: AADAT (142031287).
- Glycine <=> L-Serine. 5,10-Methylenetetrahydrofolate + Glycine + H2O <=> Tetrahydrofolate + L-Serine (R00945, EC 2.1.2.1). Catalysed by glycine hydroxymethyltransferase: SHMT2 (142041113), SHMT1 (142045384).
- L-Serine <=> Hydroxypyruvate. L-Serine + Glyoxylate <=> Hydroxypyruvate + Glycine (R00588, EC 2.6.1.45). Catalysed by alanine-glyoxylate transaminase / serine-glyoxylate transaminase / serine-pyruvate transaminase: AGXT (142033378).
- Hydroxypyruvate <=> D-Glycerate. D-Glycerate + NAD+ <=> Hydroxypyruvate + NADH + H+ (R01388, EC 1.1.1.81). Catalysed by glyoxylate/hydroxypyruvate reductase: GRHPR (142026973).
- D-Glycerate <=> 2-Phospho-D-glycerate. D-Glycerate + ATP <=> 2-Phospho-D-glycerate + ADP (R08572, EC 2.7.1.165). Catalysed by glycerate 2-kinase: GLYCTK (142042715).
- 2-Phospho-D-glycerate <=> Phosphoenolpyruvate. 2-Phospho-D-glycerate <=> Phosphoenolpyruvate + H2O (R00658, EC 4.2.1.11). Catalysed by enolase 1/2/3: ENO1 (142030870), ENO2 (142033948).
- 5-Carboxy-2-pentenoyl-CoA <=> (3S)-3-Hydroxyadipyl-CoA. 5-Carboxy-2-pentenoyl-CoA + H2O <=> (3S)-3-Hydroxyadipyl-CoA (R06942, EC 4.2.1.17). Catalysed by enoyl-CoA hydratase: ECHS1; enoyl-CoA hydratase / 3-hydroxyacyl-CoA dehydrogenase / 3,2-trans-enoyl-CoA isomerase: EHHADH; enoyl-CoA hydratase / long-chain 3-hydroxyacyl-CoA dehydrogenase: HADHA.
- (3S)-3-Hydroxyadipyl-CoA <=> 3-Oxoadipyl-CoA. (3S)-3-Hydroxyadipyl-CoA + NAD+ <=> 3-Oxoadipyl-CoA + NADH + H+ (R06941, EC 1.1.1.35). Catalysed by 3-hydroxyacyl-CoA dehydrogenase: HADH; enoyl-CoA hydratase / 3-hydroxyacyl-CoA dehydrogenase / 3,2-trans-enoyl-CoA isomerase: EHHADH.
- Oxaloacetate <=> L-Aspartate. L-Aspartate + 2-Oxoglutarate <=> Oxaloacetate + L-Glutamate (R00355, EC 2.6.1.1). Catalysed by aspartate aminotransferase, cytoplasmic: GOT1 (142030270); aspartate aminotransferase, mitochondrial: GOT2 (142036805).
- Acetate <=> Acetyl-CoA. ATP + Acetate + CoA <=> AMP + Diphosphate + Acetyl-CoA (R00235, EC 6.2.1.1). Catalysed by acetyl-CoA synthetase: 142032078, ACSS1 (142037815), ACSS2 (142045485).
- (2R)-3-Sulfolactate <=> 3-Sulfopyruvate. (2R)-3-Sulfolactate + NAD+ <=> 3-Sulfopyruvate + NADH + H+ (R07136, EC 1.1.1.37). Catalysed by malate dehydrogenase: MDH1; malate dehydrogenase: MDH2.
- 3-Oxopropanoate <=> Acetyl-CoA. 3-Oxopropanoate + CoA + NAD+ <=> Acetyl-CoA + CO2 + NADH + H+ (R00705, EC 1.2.1.18, 1.2.1.27). Catalysed by malonate-semialdehyde dehydrogenase (acetylating) / methylmalonate-semialdehyde dehydrogenase: ALDH6A1 (142032083).
- 3-Oxopropanoate <=> Acetyl-CoA. 3-Oxopropanoate + CoA + NADP+ <=> Acetyl-CoA + CO2 + NADPH + H+ (R00706, EC 1.2.1.18). Catalysed by malonate-semialdehyde dehydrogenase (acetylating) / methylmalonate-semialdehyde dehydrogenase: ALDH6A1.
- Glycerone <=> Glycerone phosphate. ATP + Glycerone <=> ADP + Glycerone phosphate (R01011, EC 2.7.1.29). Catalysed by triose/dihydroxyacetone kinase / FAD-AMP lyase (cyclizing): TKFC (142040461).
- D-Fructose 6-phosphate <=> D-Fructose 1,6-bisphosphate. ATP + D-Fructose 6-phosphate <=> ADP + D-Fructose 1,6-bisphosphate (R00756, EC 2.7.1.11). Catalysed by 6-phosphofructokinase 1: PFKL (142032884), PFKP (142039325), PFKM (142041049).
- Acetaldehyde <=> Acetate. Acetaldehyde + NAD+ + H2O <=> Acetate + NADH + H+ (R00710, EC 1.2.1.3). Catalysed by aldehyde dehydrogenase (NAD+): ALDH16A1 (142026306), 142033155, 142033156, ALDH2 (142037158); aldehyde dehydrogenase family 9 member A1: ALDH9A1 (142035878); aldehyde dehydrogenase family 7 member A1: ALDH7A1 (142027197).
- Acetaldehyde <=> Acetate. Acetaldehyde + NADP+ + H2O <=> Acetate + NADPH + H+ (R00711, EC 1.2.1.5). Catalysed by aldehyde dehydrogenase (NAD(P)+): 142040459, 142040464.
- Ethylene oxide <=> Ethylene glycol. Ethylene oxide + H2O <=> Ethylene glycol (R05842, EC 3.3.2.10). Catalysed by soluble epoxide hydrolase / lipid-phosphate phosphatase: EPHX2 (142040723).
- Glycolate <=> Glyoxylate. Glycolate + NADP+ <=> Glyoxylate + NADPH + H+ (R00465, EC 1.1.1.79). Catalysed by glyoxylate/hydroxypyruvate reductase: GRHPR.
- Glycolate <=> Glyoxylate. Glycolate + Oxygen <=> Glyoxylate + Hydrogen peroxide (R00475, EC 1.1.3.15). Catalysed by (S)-2-hydroxy-acid oxidase: HAO2 (142034071), HAO1 (142034939).
- Succinate <=> Succinyl-CoA. ITP + Succinate + CoA <=> IDP + Orthophosphate + Succinyl-CoA (R00727, EC 6.2.1.4). Catalysed by succinyl-CoA synthetase alpha subunit: SUCLG1 (142040388); succinyl-CoA synthetase beta subunit: SUCLA2 (142039553), SUCLG2 (142042535).
- Fumarate + Acetoacetate <=> 4-Fumarylacetoacetate. Acetoacetate + Fumarate <=> 4-Fumarylacetoacetate + H2O (R01364, EC 3.7.1.2). Catalysed by fumarylacetoacetase: FAH (142038504).
- Pyruvate <=> Phosphoenolpyruvate. ATP + Pyruvate <=> ADP + Phosphoenolpyruvate (R00200, EC 2.7.1.40). Catalysed by pyruvate kinase: PKM (142039247).
- Pyruvate <=> Acetyl-CoA. Pyruvate + CoA + NAD+ <=> Acetyl-CoA + CO2 + NADH + H+ (R00209, EC 1.2.1.104). Catalysed by pyruvate dehydrogenase E1 component subunit alpha: PDHA1 (142033521); pyruvate dehydrogenase E1 component subunit beta: PDHB (142042935); dihydrolipoyl dehydrogenase: DLD (142029806); pyruvate dehydrogenase E2 component (dihydrolipoyllysine-residue acetyltransferase): DLAT (142034227).
- Succinate semialdehyde <=> Succinate. Succinate semialdehyde + NAD+ + H2O <=> Succinate + NADH + H+ (R00713, EC 1.2.1.24). Catalysed by succinate-semialdehyde dehydrogenase: ALDH5A1 (142042362).
- Oxaloacetate <=> Phosphoenolpyruvate. GTP + Oxaloacetate <=> GDP + Phosphoenolpyruvate + CO2 (R00431, EC 4.1.1.32). Catalysed by phosphoenolpyruvate carboxykinase (GTP): PCK1 (142028747).
- Oxaloacetate <=> Phosphoenolpyruvate. ITP + Oxaloacetate <=> IDP + Phosphoenolpyruvate + CO2 (R00726, EC 4.1.1.32). Catalysed by phosphoenolpyruvate carboxykinase (GTP): PCK1.
- L-Glutamate <=> 2-Oxoglutarate. L-Glutamate + NAD+ + H2O <=> 2-Oxoglutarate + Ammonia + NADH + H+ (R00243, EC 1.4.1.3). Catalysed by glutamate dehydrogenase (NAD(P)+): GLUD1, 142044205.
- 2-Oxoglutarate <=> Succinyl-CoA. 2-Oxoglutarate + CoA + NAD+ <=> Succinyl-CoA + CO2 + NADH + H+ (R08549, EC 1.2.1.105). Catalysed by 2-oxoglutarate dehydrogenase E1 component: OGDHL (142030624), OGDH (142038374); dihydrolipoyl dehydrogenase: DLD; 2-oxoglutarate dehydrogenase E2 component (dihydrolipoamide succinyltransferase): DLST (142032068).
- L-Glutamate <=> 4-Aminobutanoate. L-Glutamate <=> 4-Aminobutanoate + CO2 (R00261, EC 4.1.1.15). Catalysed by glutamate decarboxylase: GAD2 (142028615), GAD1 (142031640).
- 4-Aminobutanoate <=> Succinate semialdehyde. 4-Aminobutanoate + 2-Oxoglutarate <=> Succinate semialdehyde + L-Glutamate (R01648, EC 2.6.1.19). Catalysed by 4-aminobutyrate aminotransferase / (S)-3-amino-2-methylpropionate transaminase: ABAT (142045349).
- L-Glutamate <=> L-Glutamyl-tRNA(Glu). tRNA(Glu) + L-Glutamate + ATP <=> L-Glutamyl-tRNA(Glu) + Diphosphate + AMP (R05578, EC 6.1.1.17). Catalysed by glutamyl-tRNA synthetase: EARS2 (142045402); bifunctional glutamyl/prolyl-tRNA synthetase: EPRS1 (142037908).
- 5-Aminolevulinate <=> Porphobilinogen. 2 5-Aminolevulinate <=> Porphobilinogen + 2 H2O (R00036, EC 4.2.1.24). Catalysed by porphobilinogen synthase: ALAD (142043685).
- Porphobilinogen <=> Hydroxymethylbilane. 4 Porphobilinogen + H2O <=> Hydroxymethylbilane + 4 Ammonia (R00084, EC 2.5.1.61). Catalysed by hydroxymethylbilane synthase: HMBS (142034284).
- Hydroxymethylbilane <=> Uroporphyrinogen III. Hydroxymethylbilane <=> Uroporphyrinogen III + H2O (R03165, EC 4.2.1.75). Catalysed by uroporphyrinogen-III synthase: UROS (142030431).
- Isocitrate <=> 2-Oxoglutarate. Isocitrate + NAD+ <=> 2-Oxoglutarate + CO2 + NADH + H+ (R00709, EC 1.1.1.41). Catalysed by isocitrate dehydrogenase (NAD+): IDH3G (142025762), IDH3B (142035673), IDH3A (142039177).
- D-Ribose 5-phosphate <=> 5-Phospho-alpha-D-ribose 1-diphosphate. ATP + D-Ribose 5-phosphate <=> AMP + 5-Phospho-alpha-D-ribose 1-diphosphate (R01049, EC 2.7.6.1). Catalysed by ribose-phosphate pyrophosphokinase: PRPS1 (142043018), PRPS2 (142044708).
- L-Pipecolate <=> (S)-2,3,4,5-Tetrahydropyridine-2-carboxylate. L-Pipecolate + Oxygen <=> (S)-2,3,4,5-Tetrahydropyridine-2-carboxylate + Hydrogen peroxide (R02204, EC 1.5.3.7). Catalysed by sarcosine oxidase / L-pipecolate oxidase: PIPOX (142033110).
- L-2-Aminoadipate 6-semialdehyde <=> L-2-Aminoadipate. L-2-Aminoadipate 6-semialdehyde + NAD+ + H2O <=> L-2-Aminoadipate + NADH + H+ (R03102, EC 1.2.1.31). Catalysed by aldehyde dehydrogenase family 7 member A1: ALDH7A1.
- L-2-Aminoadipate 6-semialdehyde <=> L-2-Aminoadipate. L-2-Aminoadipate 6-semialdehyde + NADP+ + H2O <=> L-2-Aminoadipate + NADPH + H+ (R03103, EC 1.2.1.31). Catalysed by aldehyde dehydrogenase family 7 member A1: ALDH7A1.
- L-Serine <=> 5,10-Methylenetetrahydromethanopterin. L-Serine + 5,6,7,8-Tetrahydromethanopterin <=> 5,10-Methylenetetrahydromethanopterin + Glycine + H2O (R09099, EC 2.1.2.1). Catalysed by glycine hydroxymethyltransferase: SHMT2, SHMT1.
- 2-Phospho-D-glycerate <=> 3-Phospho-D-glycerate (R01518, EC 5.4.2.11). Catalysed by 2,3-bisphosphoglycerate-dependent phosphoglycerate mutase: PGAM1 (142030283); bisphosphoglycerate/phosphoglycerate mutase: BPGM (142041967).
- alpha-D-Glucose 6-phosphate <=> beta-D-Fructose 6-phosphate (R02740, EC 5.3.1.9). Catalysed by glucose-6-phosphate isomerase: GPI.
- Homogentisate <=> 4-Maleylacetoacetate. Homogentisate + Oxygen <=> 4-Maleylacetoacetate (R02519, EC 1.13.11.5). Catalysed by homogentisate 1,2-dioxygenase: HGD (142034067).
- 4-Maleylacetoacetate <=> 4-Fumarylacetoacetate (R03181, EC 5.2.1.2). Catalysed by maleylacetoacetate isomerase: GSTZ1 (142032041).
- 3-Fumarylpyruvate <=> Fumarate + Pyruvate. 3-Fumarylpyruvate + H2O <=> Fumarate + Pyruvate (R01085, EC 3.7.1.5). Catalysed by acylpyruvate hydrolase: FAHD1 (142045291).
- Gentisate aldehyde <=> 2,5-Dihydroxybenzoate. 2,5-Dihydroxybenzoate + Hydrogen peroxide <=> Gentisate aldehyde + Oxygen + H2O (R02657, EC 1.2.3.1). Catalysed by aldehyde oxidase: AOX1 (142031152).
- S-(Hydroxymethyl)glutathione <=> S-Formylglutathione. S-(Hydroxymethyl)glutathione + NAD+ <=> S-Formylglutathione + NADH + H+ (R06983, EC 1.1.1.284). Catalysed by S-(hydroxymethyl)glutathione dehydrogenase / alcohol dehydrogenase: 142032580.
- S-Formylglutathione <=> Formate. S-Formylglutathione + H2O <=> Formate + Glutathione (R00527, EC 3.1.2.12). Catalysed by S-formylglutathione hydrolase: ESD (142039551).
- 5-Methyltetrahydrofolate <=> 5,10-Methylenetetrahydrofolate. 5-Methyltetrahydrofolate + NADP+ <=> 5,10-Methylenetetrahydrofolate + NADPH + H+ (R01224, EC 1.5.1.53). Catalysed by methylenetetrahydrofolate reductase (NADPH): MTHFR (142030914).
- D-Gluconic acid <=> 6-Phospho-D-gluconate. ATP + D-Gluconic acid <=> ADP + 6-Phospho-D-gluconate (R01737, EC 2.7.1.12). Catalysed by gluconokinase: IDNK (142026869).
- Xanthine <=> Urate. Xanthine + NAD+ + H2O <=> Urate + NADH + H+ (R02103, EC 1.17.1.4). Catalysed by xanthine dehydrogenase/oxidase: XDH (142037862).
- Urate <=> 5-Hydroxyisourate. Urate + Oxygen + H2O <=> 5-Hydroxyisourate + Hydrogen peroxide (R02106, EC 1.7.3.3). Catalysed by urate oxidase: 142036101.
- Ammonia <=> L-Glutamine. ATP + L-Glutamate + Ammonia <=> ADP + Orthophosphate + L-Glutamine (R00253, EC 6.3.1.2). Catalysed by glutamine synthetase: GLUL (142035889), 142043768.
- 1,3,7-Trimethyluric acid <=> 3,6,8-Trimethylallantoin. 1,3,7-Trimethyluric acid + Oxygen + 2 H2O <=> 3,6,8-Trimethylallantoin + CO2 + Hydrogen peroxide (R07981, EC 1.7.3.3). Catalysed by urate oxidase: 142036101.
- 3'-Phosphoadenylyl sulfate <=> Adenylyl sulfate. 3'-Phosphoadenylyl sulfate + H2O <=> Adenylyl sulfate + Orthophosphate (R00508, EC 3.1.3.7). Catalysed by 3'(2'), 5'-bisphosphate nucleotidase: BPNT1 (142037907); Golgi-resident PAP phosphatase: BPNT2 (142029063).
- Sulfite <=> Sulfate. Sulfite + Oxygen + H2O <=> Sulfate + Hydrogen peroxide (R00533, EC 1.8.3.1). Catalysed by sulfite oxidase: SUOX (142041056).
- Hydrogen sulfide <=> S-Sulfanylglutathione. Hydrogen sulfide + Glutathione + Quinone <=> S-Sulfanylglutathione + Hydroquinone (R11929, EC 1.8.5.8). Catalysed by eukaryotic sulfide quinone oxidoreductase: SQOR (142039058).
- Carbamoyl phosphate <=> Ammonia + CO2. 2 ATP + Ammonia + CO2 + H2O <=> 2 ADP + Orthophosphate + Carbamoyl phosphate (R00149, EC 6.3.4.16). Catalysed by carbamoyl-phosphate synthase (ammonia): CPS1 (142031071).
- D-Glucose 1-phosphate <=> UDP-glucose. UTP + D-Glucose 1-phosphate <=> Diphosphate + UDP-glucose (R00289, EC 2.7.7.9). Catalysed by UTP--glucose-1-phosphate uridylyltransferase: UGP2 (142034407).
- UDP-glucose <=> UDP-glucuronate. UDP-glucose + H2O + 2 NAD+ <=> UDP-glucuronate + 2 NADH + 2 H+ (R00286, EC 1.1.1.22). Catalysed by UDPglucose 6-dehydrogenase: UGDH (142029717).
- O-Phospho-L-serine <=> L-Serine. O-Phospho-L-serine + H2O <=> L-Serine + Orthophosphate (R00582, EC 3.1.3.3). Catalysed by phosphoserine phosphatase: PSPH (142033034).
- Ethanol <=> Acetaldehyde. Ethanol + NADP+ <=> Acetaldehyde + NADPH + H+ (R00746, EC 1.1.1.2). Catalysed by alcohol dehydrogenase (NADP+): AKR1A1 (142035168).
- Ethanol <=> Acetaldehyde. Ethanol + NAD+ <=> Acetaldehyde + NADH + H+ (R00754, EC 1.1.1.1). Catalysed by S-(hydroxymethyl)glutathione dehydrogenase / alcohol dehydrogenase: 142032580.
- D-Fructose <=> D-Fructose 1-phosphate. ATP + D-Fructose <=> ADP + D-Fructose 1-phosphate (R00866, EC 2.7.1.3). Catalysed by ketohexokinase: KHK (142041130).
- D-Fructose 1-phosphate <=> Glycerone phosphate. D-Fructose 1-phosphate <=> Glycerone phosphate + D-Glyceraldehyde (R02568, EC 4.1.2.13). Catalysed by fructose-bisphosphate aldolase, class I: ALDOB, ALDOC.
- alpha-D-Glucose <=> beta-D-Glucose (R01602, EC 5.1.3.3). Catalysed by aldose 1-epimerase: GALM (142039882).
- D-Glucono-1,5-lactone <=> D-Gluconic acid. D-Glucono-1,5-lactone + H2O <=> D-Gluconic acid (R01519, EC 3.1.1.17). Catalysed by gluconolactonase: RGN (142044599), 142044615.
- beta-D-Glucose <=> beta-D-Glucose 6-phosphate. ATP + beta-D-Glucose <=> ADP + beta-D-Glucose 6-phosphate (R01600, EC 2.7.1.2). Catalysed by glucokinase: GCK (142038362).
- beta-D-Glucose <=> beta-D-Glucose 6-phosphate. beta-D-Glucose + ADP <=> beta-D-Glucose 6-phosphate + AMP (R09086, EC 2.7.1.147). Catalysed by ADP-dependent glucokinase: ADPGK (142039241).
- alpha-D-Glucose <=> alpha-D-Glucose 6-phosphate. ATP + alpha-D-Glucose <=> ADP + alpha-D-Glucose 6-phosphate (R01786, EC 2.7.1.2). Catalysed by glucokinase: GCK.
- alpha-D-Glucose <=> alpha-D-Glucose 6-phosphate. alpha-D-Glucose + ADP <=> alpha-D-Glucose 6-phosphate + AMP (R09085, EC 2.7.1.147). Catalysed by ADP-dependent glucokinase: ADPGK.
- D-Glucose 1-phosphate <=> alpha-D-Glucose 6-phosphate (R00959, EC 5.4.2.2). Catalysed by phosphoglucomutase: PGM1 (142035291); phosphoglucomutase / phosphopentomutase: PGM2 (142029444).
- Butanoyl-CoA <=> Crotonoyl-CoA. Butanoyl-CoA + FAD <=> FADH2 + Crotonoyl-CoA (R01175, EC 1.3.8.1). Catalysed by butyryl-CoA dehydrogenase: ACADS (142037371).
- Benzoyl phosphate <=> Benzoate. Benzoyl phosphate + H2O <=> Benzoate + Orthophosphate (R01421, EC 3.6.1.7). Catalysed by acylphosphatase: ACYP1 (142032064), ACYP2 (142034317).
- Pyridoxal <=> 4-Pyridoxate. Pyridoxal + Oxygen + H2O <=> 4-Pyridoxate + Hydrogen peroxide (R01709, EC 1.2.3.1). Catalysed by aldehyde oxidase: AOX1.
- Pyridoxamine <=> Pyridoxal. Pyridoxamine + H2O + Oxygen <=> Pyridoxal + Ammonia + Hydrogen peroxide (R01710, EC 1.4.3.5). Catalysed by pyridoxamine 5'-phosphate oxidase: PNPO (142034716).
- Pyridoxine <=> Pyridoxal. Pyridoxine + Oxygen <=> Pyridoxal + Hydrogen peroxide (R01711, EC 1.4.3.5). Catalysed by pyridoxamine 5'-phosphate oxidase: PNPO.
- L-Threonine <=> Glycine. L-Threonine <=> Glycine + Acetaldehyde (R00751, EC 4.1.2.48). Catalysed by threonine aldolase: 142038601.
- (S)-Lactate <=> Pyruvate. (S)-Lactate + NAD+ <=> Pyruvate + NADH + H+ (R00703, EC 1.1.1.27). Catalysed by L-lactate dehydrogenase: 142040281, LDHB (142042033).
- epsilon-Caprolactone <=> 6-Hydroxyhexanoic acid. epsilon-Caprolactone + H2O <=> 6-Hydroxyhexanoic acid (R03751, EC 3.1.1.17). Catalysed by gluconolactonase: RGN, 142044615.
- 6-Hydroxyhexanoic acid <=> Adipate semialdehyde. 6-Hydroxyhexanoic acid + NADP+ <=> Adipate semialdehyde + NADPH + H+ (R05231, EC 1.1.1.2). Catalysed by alcohol dehydrogenase (NADP+): AKR1A1.
- 3-Hydroxy-3-(4-methylpent-3-en-1-yl)glutaryl-CoA <=> 7-Methyl-3-oxo-6-octenoyl-CoA. 3-Hydroxy-3-(4-methylpent-3-en-1-yl)glutaryl-CoA <=> 7-Methyl-3-oxo-6-octenoyl-CoA + Acetate (R08090, EC 4.1.3.4). Catalysed by hydroxymethylglutaryl-CoA lyase: HMGCL (142040116), HMGCLL1 (142040913).
- 3-Hydroxy-5-methylhex-4-enoyl-CoA <=> 5-Methyl-3-oxo-4-hexenoyl-CoA. 3-Hydroxy-5-methylhex-4-enoyl-CoA + NAD+ <=> 5-Methyl-3-oxo-4-hexenoyl-CoA + NADH + H+ (R08094, EC 1.1.1.35). Catalysed by 3-hydroxyacyl-CoA dehydrogenase: HADH.
- O-Phospho-L-serine <=> 3-Phosphonooxypyruvate. O-Phospho-L-serine + 2-Oxoglutarate <=> 3-Phosphonooxypyruvate + L-Glutamate (R04173, EC 2.6.1.52). Catalysed by phosphoserine aminotransferase: PSAT1 (142026876).
- Chloroacetaldehyde <=> Chloroacetic acid. Chloroacetaldehyde + NAD+ + H2O <=> Chloroacetic acid + NADH + H+ (R05286, EC 1.2.1.3). Catalysed by aldehyde dehydrogenase (NAD+): ALDH16A1, 142033155, 142033156, ALDH2.
- trans-3-Chloro-2-propene-1-ol <=> trans-3-Chloroallyl aldehyde. trans-3-Chloro-2-propene-1-ol + NAD+ <=> trans-3-Chloroallyl aldehyde + NADH + H+ (R05233, EC 1.1.1.1). Catalysed by S-(hydroxymethyl)glutathione dehydrogenase / alcohol dehydrogenase: 142032580.
- trans-3-Chloroallyl aldehyde <=> trans-3-Chloroacrylic acid. trans-3-Chloroallyl aldehyde + H2O <=> trans-3-Chloroacrylic acid + 2 H+ (R05237, EC 1.2.1.3). Catalysed by aldehyde dehydrogenase (NAD+): ALDH16A1, 142033155, 142033156, ALDH2.
- cis-3-Chloro-2-propene-1-ol <=> cis-3-Chloroallyl aldehyde. cis-3-Chloro-2-propene-1-ol + NAD+ <=> cis-3-Chloroallyl aldehyde + NADH + H+ (R05234, EC 1.1.1.1). Catalysed by S-(hydroxymethyl)glutathione dehydrogenase / alcohol dehydrogenase: 142032580.
- cis-3-Chloroallyl aldehyde <=> cis-3-Chloroacrylic acid. cis-3-Chloroallyl aldehyde + H2O <=> cis-3-Chloroacrylic acid + 2 H+ (R05238, EC 1.2.1.3). Catalysed by aldehyde dehydrogenase (NAD+): ALDH16A1, 142033155, 142033156, ALDH2.
- Phenylacetaldehyde <=> Phenylacetic acid. Phenylacetaldehyde + NAD+ + H2O <=> Phenylacetic acid + NADH + H+ (R02536, EC 1.2.1.5). Catalysed by aldehyde dehydrogenase (NAD(P)+): 142040459, 142040464.
- Phenylacetaldehyde <=> Phenylacetic acid. Phenylacetaldehyde + NADP+ + H2O <=> Phenylacetic acid + NADPH + H+ (R02537, EC 1.2.1.5). Catalysed by aldehyde dehydrogenase (NAD(P)+): 142040459, 142040464.
- 1-Hydroxymethylnaphthalene <=> 1-Naphthaldehyde. 1-Hydroxymethylnaphthalene + NAD+ <=> 1-Naphthaldehyde + NADH + H+ (R06917, EC 1.1.1.1). Catalysed by S-(hydroxymethyl)glutathione dehydrogenase / alcohol dehydrogenase: 142032580.
- (2-Naphthyl)methanol <=> 2-Naphthaldehyde. (2-Naphthyl)methanol + NAD+ <=> 2-Naphthaldehyde + NADH + H+ (R06927, EC 1.1.1.1). Catalysed by S-(hydroxymethyl)glutathione dehydrogenase / alcohol dehydrogenase: 142032580.
- L-Fuconate <=> 2-Dehydro-3-deoxy-L-fuconate. L-Fuconate <=> 2-Dehydro-3-deoxy-L-fuconate + H2O (R03688, EC 4.2.1.68). Catalysed by L-fuconate dehydratase: ENOSF1 (142029408).

Other genes on the map:
- AMACR (142026916): alpha-methylacyl-CoA racemase [K01796; EC 5.1.99.4]

Name of this pathway: Microbial metabolism in diverse environments - Buteo buteo (common buzzard)
KEGG pathway bbut01120
Class: Pathway map

Modules complete in this genome:
- Pentose phosphate pathway, oxidative phase, glucose-6P => ribulose-5P (M00006)
- Pentose phosphate pathway, non-oxidative phase, fructose-6P => ribose-5P (M00007)
